Lipid Metabolism in an organism or community that the file does not name
Subsystem of M_xanthus_model_V3_hdca (BondonMickael/M_xanthus-E_coli-Predation), a genome-scale metabolic model of an organism or community that the file does not name. It holds 5 reactions and 2 genes.
The model file names no subsystems; reactions are grouped by the subsystem or pathway that their identifiers have in BiGG, VMH, KEGG or MetaCyc, so a group may be only a fragment of its pathway.

1. 7-methyl-trans-oct-2-enoyl-ACP:NAD+ oxidoreductase (A-specific), EC 1.3.1.0
   7-methyl-trans-oct-2-enoyl-ACP + H+ + NADH -> 7-methyl-octanoyl-ACP + NAD  (cytosol)
   Genes: MXAN_6034

2. 15-methyl-trans-hexa-dec-2-enoyl-ACP:NAD+ oxidoreductase (A-specific), EC 1.3.1.0
   15-methyl-trans-hexa-dec-2-enoyl-ACP + H+ + NADH -> 15-methyl-hexa-decanoyl-ACP + NAD  (cytosol)
   Genes: MXAN_6034

3. 6-methyl-3-oxo-heptanoyl-ACP:NADP+ oxidoreductase, EC 1.1.1.0
   6-methyl-3-oxo-heptanoyl-ACP + H+ + NADPH <-> 6-methyl-3-hydroxy-heptanoyl-ACP + NADP  (cytosol)
   Genes: MXAN_4770

4. trans-Octodec-2-enoyl-ACP:NAD+ oxidoreductase (A-specific), EC 1.3.1.0
   NADH + trans-Octodec-2-enoyl-ACP -> NAD + Octodecanoyl-ACP  (cytosol)
   Genes: MXAN_6034

5. 12-methyl-3-oxo-tridecanoyl-ACP:NADP+ oxidoreductase, EC 1.1.1.0
   12-methyl-3-oxo-tridecanoyl-ACP + H+ + NADPH <-> 12-methyl-3-hydroxy-tridecanoyl-ACP + NADP  (cytosol)
   Genes: MXAN_4770